Pathway: Porphyrin metabolism - Dolichospermum sp. DET69
KEGG pathway dot00860
Organism: Dolichospermum sp. DET69 (Prokaryotes > Bacteria > Cyanobacteriota > Dolichospermum)
Derived from the reference map by orthology, which does not show that the pathway is active here.
Only part of this genome's gene assignments is listed here.
Class: Metabolism > Metabolism of cofactors and vitamins

[Heme biosynthesis, plants and bacteria, glutamate => heme (module M00121, complete in this genome)]
(1) L-Glutamate => L-Glutamyl-tRNA(Glu). Reaction R05578.
(2) L-Glutamyl-tRNA(Glu) => (S)-4-Amino-5-oxopentanoate. Reaction R04109.
(3) (S)-4-Amino-5-oxopentanoate => 5-Aminolevulinate. 5-Aminolevulinate <=> (S)-4-Amino-5-oxopentanoate (R02272, EC 5.4.3.8). Catalysed by glutamate-1-semialdehyde 2,1-aminomutase: hemL (EZY12_02715).
(4) 5-Aminolevulinate => Porphobilinogen. 2 5-Aminolevulinate <=> Porphobilinogen + 2 H2O (R00036, EC 4.2.1.24). Catalysed by porphobilinogen synthase: hemB (EZY12_05925), hemB (EZY12_25290).
(5) Porphobilinogen => Hydroxymethylbilane. 4 Porphobilinogen + H2O <=> Hydroxymethylbilane + 4 Ammonia (R00084, EC 2.5.1.61). Catalysed by hydroxymethylbilane synthase: hemC (EZY12_17700).
(6) Hydroxymethylbilane => Uroporphyrinogen III. Hydroxymethylbilane <=> Uroporphyrinogen III + H2O (R03165, EC 4.2.1.75). Catalysed by uroporphyrinogen III methyltransferase / synthase: EZY12_06525.
(7) Uroporphyrinogen III => Coproporphyrinogen III. Reaction R03197.
(8) Coproporphyrinogen III => Protoporphyrinogen IX. Coproporphyrinogen III + Oxygen <=> Protoporphyrinogen IX + 2 CO2 + 2 H2O (R03220, EC 1.3.3.3). Catalysed by coproporphyrinogen III oxidase: hemF (EZY12_24420). Alternatively: Coproporphyrinogen III + 2 S-Adenosyl-L-methionine <=> Protoporphyrinogen IX + 2 CO2 + 2 L-Methionine + 2 5'-Deoxyadenosine (R06895, EC 1.3.98.3). Catalysed by oxygen-independent coproporphyrinogen III oxidase: hemN (EZY12_11365).
(9) Protoporphyrinogen IX => Protoporphyrin. Protoporphyrinogen IX + 3 Acceptor <=> Protoporphyrin + 3 Reduced acceptor (R12605, EC 1.3.99.-). Catalysed by protoporphyrinogen IX oxidase: hemJ (EZY12_26075).
(10) Protoporphyrin => Heme. Reaction R00310.

[Further reactions]
* Uroporphyrinogen III => Precorrin 2. 2 S-Adenosyl-L-methionine + Uroporphyrinogen III <=> 2 S-Adenosyl-L-homocysteine + Precorrin 2 (R03194, EC 2.1.1.107). Catalysed by uroporphyrin-III C-methyltransferase: cobA (EZY12_12090); uroporphyrinogen III methyltransferase / synthase: EZY12_06525.
* Cobalt-factor III => Cobalt-precorrin 4. S-Adenosyl-L-methionine + Cobalt-factor III + Reduced acceptor <=> S-Adenosyl-L-homocysteine + Cobalt-precorrin 4 + Acceptor (R11580, EC 2.1.1.272). Catalysed by cobalt-precorrin 5A hydrolase / cobalt-factor III methyltransferase / precorrin-3B C17-methyltransferase: cobJ (EZY12_20055).
* Cobalt-precorrin 4 => Cobalt-precorrin 5A. Cobalt-precorrin 4 + S-Adenosyl-L-methionine <=> Cobalt-precorrin 5A + S-Adenosyl-L-homocysteine (R05810, EC 2.1.1.271). Catalysed by precorrin-4/cobalt-precorrin-4 C11-methyltransferase: cobM (EZY12_17605).
* Cobalt-precorrin 5A => Cobalt-precorrin 5B. Cobalt-precorrin 5A + H2O <=> Cobalt-precorrin 5B + Acetaldehyde (R07772, EC 3.7.1.12). Catalysed by cobalt-precorrin 5A hydrolase / cobalt-factor III methyltransferase / precorrin-3B C17-methyltransferase: cobJ.
* Cobalt-dihydro-precorrin 6 => Cobalt-precorrin 7. Cobalt-dihydro-precorrin 6 + S-Adenosyl-L-methionine <=> Cobalt-precorrin 7 + S-Adenosyl-L-homocysteine + CO2 (R07774, EC 2.1.1.196). Catalysed by precorrin-6B C5,15-methyltransferase / cobalt-precorrin-6B C5,C15-methyltransferase: cbiE (EZY12_20025); cobalt-precorrin-6B (C15)-methyltransferase: cbiT (EZY12_03220).
* Cobalt-precorrin 7 => Cobalt-precorrin 8. Cobalt-precorrin 7 + S-Adenosyl-L-methionine <=> Cobalt-precorrin 8 + S-Adenosyl-L-homocysteine (R07775, EC 2.1.1.289). Catalysed by precorrin-6B C5,15-methyltransferase / cobalt-precorrin-6B C5,C15-methyltransferase: cbiE.
* Precorrin 3B => Precorrin 4. S-Adenosyl-L-methionine + Precorrin 3B <=> S-Adenosyl-L-homocysteine + Precorrin 4 (R05180, EC 2.1.1.131). Catalysed by cobalt-precorrin 5A hydrolase / cobalt-factor III methyltransferase / precorrin-3B C17-methyltransferase: cobJ.
* Precorrin 4 => Precorrin 5. S-Adenosyl-L-methionine + Precorrin 4 <=> S-Adenosyl-L-homocysteine + Precorrin 5 (R05181, EC 2.1.1.133). Catalysed by precorrin-4/cobalt-precorrin-4 C11-methyltransferase: cobM.
* Precorrin 6Y => Precorrin 8X. 2 S-Adenosyl-L-methionine + Precorrin 6Y <=> 2 S-Adenosyl-L-homocysteine + Precorrin 8X + CO2 (R05149, EC 2.1.1.132). Catalysed by precorrin-6B C5,15-methyltransferase / cobalt-precorrin-6B C5,C15-methyltransferase: cbiE.
* Hydrogenobyrinate a,c diamide => Cob(II)yrinate a,c diamide. Hydrogenobyrinate a,c diamide + Cobalt ion + ATP + H2O <=> Cob(II)yrinate a,c diamide + Orthophosphate + ADP + H+ (R05227, EC 6.6.1.2). Catalysed by cobaltochelatase CobN: cobN (EZY12_08160).
* Adenosyl cobyrinate a,c diamide => Adenosyl cobyrinate hexaamide. Adenosyl cobyrinate a,c diamide + 4 L-Glutamine + 4 ATP + 4 H2O <=> Adenosyl cobyrinate hexaamide + 4 L-Glutamate + 4 Orthophosphate + 4 ADP (R05225, EC 6.3.5.10). Catalysed by adenosylcobyric acid synthase: cobQ (EZY12_23890).
* Adenosyl cobinamide => Adenosyl cobinamide phosphate. Adenosyl cobinamide + ATP <=> Adenosyl cobinamide phosphate + ADP (R05221, EC 2.7.1.156). Catalysed by adenosylcobinamide kinase / adenosylcobinamide-phosphate guanylyltransferase: cobU (EZY12_22845).
* Adenosyl cobinamide => Adenosyl cobinamide phosphate. Adenosyl cobinamide + GTP <=> Adenosyl cobinamide phosphate + GDP (R06558, EC 2.7.1.156). Catalysed by adenosylcobinamide kinase / adenosylcobinamide-phosphate guanylyltransferase: cobU.
* Adenosyl cobinamide phosphate => Adenosine-GDP-cobinamide. Adenosyl cobinamide phosphate + GTP <=> Adenosine-GDP-cobinamide + Diphosphate (R05222, EC 2.7.7.62). Catalysed by adenosylcobinamide kinase / adenosylcobinamide-phosphate guanylyltransferase: cobU.
* Protoporphyrin => Magnesium protoporphyrin. ATP + Protoporphyrin + Magnesium cation + H2O <=> ADP + Orthophosphate + Magnesium protoporphyrin + 2 H+ (R03877, EC 6.6.1.1). Catalysed by magnesium chelatase subunit D: bchD (EZY12_16070); magnesium chelatase subunit I: bchI (EZY12_12985).
* Magnesium protoporphyrin monomethyl ester => 13(1)-Hydroxy-magnesium-protoporphyrin IX 13-monomethyl ester. Magnesium protoporphyrin monomethyl ester + NADPH + H+ + Oxygen <=> 13(1)-Hydroxy-magnesium-protoporphyrin IX 13-monomethyl ester + NADP+ + H2O (R06265, EC 1.14.13.81). Catalysed by magnesium-protoporphyrin IX monomethyl ester (oxidative) cyclase: acsF (EZY12_09305), acsF (EZY12_11375).
* 13(1)-Hydroxy-magnesium-protoporphyrin IX 13-monomethyl ester => 13(1)-Oxo-magnesium-protoporphyrin IX 13-monomethyl ester. 13(1)-Hydroxy-magnesium-protoporphyrin IX 13-monomethyl ester + NADPH + H+ + Oxygen <=> 13(1)-Oxo-magnesium-protoporphyrin IX 13-monomethyl ester + NADP+ + 2 H2O (R06266, EC 1.14.13.81). Catalysed by magnesium-protoporphyrin IX monomethyl ester (oxidative) cyclase: acsF.
* 13(1)-Oxo-magnesium-protoporphyrin IX 13-monomethyl ester => Divinylprotochlorophyllide. 13(1)-Oxo-magnesium-protoporphyrin IX 13-monomethyl ester + NADPH + H+ + Oxygen <=> Divinylprotochlorophyllide + NADP+ + 2 H2O (R06267, EC 1.14.13.81). Catalysed by magnesium-protoporphyrin IX monomethyl ester (oxidative) cyclase: acsF.
* Chlorophyllide => Chlorophyll a. Chlorophyllide + Phytyl diphosphate <=> Chlorophyll a + Diphosphate (R06284, EC 2.5.1.62). Catalysed by chlorophyll/bacteriochlorophyll a synthase: chlG (EZY12_08635).
* Bacteriochlorophyllide b => Geranylgeranyl bacteriochlorophyllide b. Bacteriochlorophyllide b + Geranylgeranyl diphosphate <=> Geranylgeranyl bacteriochlorophyllide b + Diphosphate (R11517, EC 2.5.1.133). Catalysed by chlorophyll/bacteriochlorophyll a synthase: chlG.
* Geranylgeranyl bacteriochlorophyllide b => Bacteriochlorophyll b. Geranylgeranyl bacteriochlorophyllide b + 3 NADPH + 3 H+ <=> Bacteriochlorophyll b + 3 NADP+ (R11518, EC 1.3.1.111). Catalysed by geranylgeranyl diphosphate/geranylgeranyl-bacteriochlorophyllide a reductase: chlP (EZY12_24650).
* Bacteriochlorophyllide a => Geranylgeranyl bacteriochlorophyllide a. Geranylgeranyl diphosphate + Bacteriochlorophyllide a <=> Geranylgeranyl bacteriochlorophyllide a + Diphosphate (R11514, EC 2.5.1.133). Catalysed by chlorophyll/bacteriochlorophyll a synthase: chlG.
* Geranylgeranyl bacteriochlorophyllide a => Bacteriochlorophyll a. Bacteriochlorophyll a + 3 NADP+ <=> Geranylgeranyl bacteriochlorophyllide a + 3 NADPH + 3 H+ (R11226, EC 1.3.1.111). Catalysed by geranylgeranyl diphosphate/geranylgeranyl-bacteriochlorophyllide a reductase: chlP.
* Chlorophyllide b => Chlorophyll b. Chlorophyllide b + Phytyl diphosphate <=> Chlorophyll b + Diphosphate (R09067, EC 2.5.1.62). Catalysed by chlorophyll/bacteriochlorophyll a synthase: chlG.
* Protochlorophyllide => Chlorophyllide. Chlorophyllide + Oxidized ferredoxin + 2 ADP + 2 Orthophosphate <=> Protochlorophyllide + Reduced ferredoxin + 2 ATP + 2 H2O (R06282, EC 1.3.7.7). Catalysed by light-independent protochlorophyllide reductase subunit L: bchL (EZY12_04840); light-independent protochlorophyllide reductase subunit B: EZY12_00680.

[Modules complete in this genome]
* Heme biosynthesis, plants and bacteria, glutamate => heme (M00121)
